AGORA2 Escherichia coli 09BKT078844: Citric acid cycle
Organism: Escherichia coli 09BKT078844
24 reactions and 36 genes.

reaction | equation | compartment | EC | gene rule | PMID
ACONTa: aconitase (half-reaction A, Citrate hydro-lyase) | Citrate ⇌ cis-Aconitate + H2O | cytosol | 4.2.1.3 | BC27_RS23585 or (BC27_RS16125 and BC27_RS16125) | -
ACONTb: aconitase (half-reaction B, Isocitrate hydro-lyase) | cis-Aconitate + H2O ⇌ Isocitrate | cytosol | 4.2.1.3 | BC27_RS23585 or (BC27_RS16125 and BC27_RS16125) | -
ICDHxi: isocitrate dehydrogenase NAD irreversible | Isocitrate + NAD+ → 2-Oxoglutarate + CO2 + NADH | cytosol | - | - | -
r0163c: 2-oxoglutarate dehydrogenase | 2-Oxoglutarate + H+ + Thiamine diphosphate → 3-Carboxy-1-hydroxypropyl-ThPP + CO2 | cytosol | 1.2.4.2 | 1081887.3.279_13.peg or 1081887.3.937_11.peg or 1081887.3.938_12.peg | -
3CARLPDH: 3-Carboxy-1-hydroxypropyl-ThPP:lipoamide | 3-Carboxy-1-hydroxypropyl-ThPP + lipoamide ⇌ S-Succinyldihydrolipoamide + Thiamine diphosphate | cytosol | 1.2.4.2 | 1081887.3.279_13.peg or 1081887.3.937_11.peg or 1081887.3.938_12.peg | -
ICDHy: Isocitrate Dehydrogenase (NADP) | Isocitrate + NADP+ → 2-Oxoglutarate + CO2 + NADPH | cytosol | 1.1.1.42 | 1081887.3.1661_7.peg | -
ICL: Isocitrate lyase | Isocitrate → glyoxylate + Succinate | cytosol | 4.1.3.1 | 1081887.3.4877_41.peg | -
SUCD1i: succinate dehydrogenase | FAD + Succinate → FADH2 + Fumarate | cytosol | - | - | -
FRD2: fumarate reductase | Fumarate + Menaquinol 8 → Menaquinone 8 + Succinate | cytosol | 1.3.99.1 | 1081887.3.5050_26.peg or 1081887.3.5051_24.peg | -
SUCDimq: succinate dehydrogenase (irreversible) (menaquinone8) | Menaquinone 8 + Succinate → Fumarate + Menaquinol 8 | cytosol | - | 1081887.3.932_29.peg or 1081887.3.933_33.peg | -
FRD3: fumarate reductase | 2-Demethylmenaquinol 8 + Fumarate → 2-Demethylmenaquinone 8 + Succinate | cytosol | 1.3.99.1 | 1081887.3.5050_26.peg or 1081887.3.5051_24.peg | -
SUCDi: succinate dehydrogenase (irreversible) | Ubiquinone-8 + Succinate → Fumarate + Ubiquinol-8 | cytosol | 1.3.5.2 | 1081887.3.932_29.peg or 1081887.3.933_33.peg | -
FRD7: fumarate reductase | Fumarate + Ubiquinol-8 → Ubiquinone-8 + Succinate | cytosol | 1.3.99.1 | - | -
SUCOAS: succinyl-CoA synthetase (ADP-forming) | ATP + CoA + Succinate ⇌ ADP + phosphate + Succinyl-CoA | cytosol | 6.2.1.5 | 1081887.3.939_21.peg or 1081887.3.940_20.peg | -
r0556ci: succinyl-CoA:enzyme N6-(dihydrolipoyl)lysine S-succinyltransferase, irreversible | dihydrolipoamide + Succinyl-CoA → S-Succinyldihydrolipoamide + CoA | cytosol | - | 1081887.3.279_13.peg or 1081887.3.937_11.peg or 1081887.3.938_12.peg | -
FUM: Fumarase | Fumarate + H2O ⇌ L-malate | cytosol | 4.2.1.2 | 1081887.3.2179_36.peg or 1081887.3.2180_34.peg or 1081887.3.5018_35.peg or 1081887.3.5036_36.peg or 1081887.3.944_37.peg | -
MALFADOi: (S)-Malate:FAD oxidoreductase, irreversible | FAD + L-malate → FADH2 + Oxaloacetate | cytosol | - | WP_000758066.1 or BC27_RS10865 | -
MDH: Malate Dehydrogenase | L-malate + NAD+ ⇌ H+ + NADH + Oxaloacetate | cytosol | 1.1.1.299, 1.1.1.37 | 1081887.3.4015_38.peg | -
OAACLi: ITP oxaloacetate carboxy lyase adding ITP phosphoenolpyruvate forming, irreversible | ITP(3-) + Oxaloacetate → CO2 + IDP(3-) + Phosphoenolpyruvate | cytosol | - | BC27_RS03995 | -
OAASr: Oxaloacetate synthase, reversible | Citrate + CoA + H+ ⇌ Acetyl-CoA + H2O + Oxaloacetate | cytosol | 2.3.3.1, 2.3.3.3, 4.1.3.7 | 1081887.3.930.peg | -
PPCK: phosphoenolpyruvate carboxykinase | ATP + Oxaloacetate → ADP + CO2 + Phosphoenolpyruvate | cytosol | 4.1.1.49 | BC27_RS05345 | -
ME1: malic enzyme (NAD) | L-malate + NAD+ → CO2 + NADH + Pyruvate | cytosol | 1.1.1.38 | WP_000433455.1 or BC27_RS15310 | -
CITL: Citrate Lyase | Citrate → Acetate + Oxaloacetate | cytosol | 4.1.3.6 | BC27_RS21045 or BC27_RS21050 or BC27_RS21040 | -
SUCD4: succinate dehyrdogenase | FADH2 + Ubiquinone-8 ⇌ FAD + Ubiquinol-8 | cytosol | 1.3.99.1 | ((WP_000775540.1 or BC27_RS20525 or BC27_RS01165) and (BC27_RS20520 or BC27_RS01170)) or BC27_RS0125470 or BC27_RS20530 | -

Genes: 1081887.3.279_13.peg, 1081887.3.937_11.peg, 1081887.3.938_12.peg, BC27_RS23585, BC27_RS16125, BC27_RS21045, BC27_RS21050, BC27_RS21040, 1081887.3.5050_26.peg, 1081887.3.5051_24.peg, 1081887.3.2179_36.peg, 1081887.3.2180_34.peg, 1081887.3.5018_35.peg, 1081887.3.5036_36.peg, 1081887.3.944_37.peg, 1081887.3.1661_7.peg, 1081887.3.4877_41.peg, WP_000758066.1, BC27_RS10865, 1081887.3.4015_38.peg, WP_000433455.1, BC27_RS15310, BC27_RS03995, 1081887.3.930.peg, BC27_RS05345, WP_000775540.1, BC27_RS20525, BC27_RS01165, BC27_RS20520, BC27_RS01170, BC27_RS0125470, BC27_RS20530, 1081887.3.932_29.peg, 1081887.3.933_33.peg, 1081887.3.939_21.peg, 1081887.3.940_20.peg